One subsystem of SRR9206394.asm1 (Gibbons-Lab/2021_microbiome_course_data), a genome-scale metabolic model of an organism or community that the file does not name: 4 reactions and 1 gene.
The model file names no subsystems; reactions are grouped by the subsystem or pathway that their identifiers have in BiGG, VMH, KEGG or MetaCyc, so a group may be only a fragment of its pathway.

- ATP + Benzoate + CoA + 4 H+ -> AMP + Benzoyl-CoA + Diphosphate in the cytosol. Benzoate CoA ligase (EC 6.2.1.25), encoded by k141_99_264.
- CoA + 4 H+ + O-Succinylbenzoyl-CoA <-> Benzoyl-CoA + Succinyl-CoA in the cytosol. Benzoylsuccinyl-CoA thiolase, no gene assigned.
- 4-Hydroxybenzoate + Succinyl-CoA <-> 4 hydroxybenoyl CoA + Succinate in the cytosol. Succinyl:4-hydroxybenzoate CoA transferase, no gene assigned.
- 4-Hydroxybenzoate + ATP + CoA -> 4 hydroxybenoyl CoA + AMP + Diphosphate in the cytosol. 4-hydroxybenzoate--coenzyme A ligase (EC 6.2.1.27), encoded by k141_99_264.

Subsystem: Aromatic Compound degradation